1795.26 (emmamglass/ProbioticsAndWomensHealth): Lysine biosynthesis
Organism: Mycolicibacterium neoaurum
12 reactions and 32 genes.
The model file names no subsystems; reactions are grouped by the subsystem or pathway that their identifiers have in BiGG, VMH, KEGG or MetaCyc, so a group may be only a fragment of its pathway.
Identifiers like myn:MyAD_21900 are KEGG genes, often of other species, which seem to stand in for this genome's matching genes.

- tetrahydrodipicolinate + NAD <=> Dihydrodipicolinate + NADH + H+ in the cytosol. (S)-2,3,4,5-tetrahydropyridine-2,6-dicarboxylate:NAD(P)+ oxidoreductase (EC 1.3.1.26), encoded by myn:MyAD_21900 or myn:MyAD_11445.
- NADP + tetrahydrodipicolinate <=> NADPH + H+ + Dihydrodipicolinate in the cytosol. (S)-2,3,4,5-tetrahydropyridine-2,6-dicarboxylate:NAD(P)+ oxidoreductase (EC 1.3.1.26), encoded by myn:MyAD_21900 or myn:MyAD_11445.
- H2O + Succinyl-CoA + tetrahydrodipicolinate <=> N-Succinyl-L-2-amino-6-oxopimelate + CoA in the cytosol. Succinyl-Coa:2,3,4,5-Tetrahydropyridine-2,6-Dicarboxylate N-Succinyltransferase (EC 2.3.1.117), encoded by myn:MyAD_20450 or slau:SLA_1436.
- N-Succinyl-L-2,6-diaminopimelate + 2-Oxoglutarate <=> L-Glutamate + N-Succinyl-L-2-amino-6-oxopimelate in the cytosol. N-Succinyl-L-2,6-Diaminoheptanedioate:2-Oxoglutarate Amino-Transferase (EC 2.6.1.17), encoded by rha:RHA1_ro10420 or myn:MyAD_22925 or crd:CRES_0728 or myn:MyAD_16870.
- 2-Oxoglutarate + L-2-Aminoadipate <=> L-Glutamate + 2-Oxoadipate in the cytosol. 2-Aminoadipic Aminotransferase (EC 2.6.1.39), encoded by ctm:Cabther_A1999 or sti:Sthe_2225 or sgb:WQO_12230 or sgs:AVL59_03210.
- N-Succinyl-L-2,6-diaminopimelate + H2O <=> Succinate + LL-2,6-Diaminopimelate in the cytosol. N-Succinyl-LL-2,6-diaminoheptanedioate amidohydrolase (EC 3.5.1.18), encoded by sgg:SGGBAA2069_c18030 or hgi:ABY42_18025 or myn:MyAD_20445.
- LL-2,6-Diaminopimelate <=> meso-2,6-Diaminopimelate in the cytosol. DAPE (EC 5.1.1.7), encoded by myn:MyAD_11690.
- meso-2,6-Diaminopimelate + ATP + UDP-N-acetylmuramoyl-L-alanyl-D-glutamate => UDP-N-acetylmuramoyl-L-alanyl-D-gamma-glutamyl-meso-2-6-diaminopimelate + ADP + Phosphate + H+ in the cytosol. Udp-N-Acetylmuramoyl-L-Alanyl-D-Glutamate:(L)-Meso-2,6-Diaminoheptanedioate Gamma-Ligase (Adp-Forming) (EC 6.3.2.13), encoded by myn:MyAD_17455 or smur:BWP33_05770.
- ATP + Ala-Ala + UDP-N-acetylmuramoyl-L-alanyl-D-gamma-glutamyl-meso-2-6-diaminopimelate <=> ADP + Phosphate + H+ + UDP-N-acetylmuramoyl-L-alanyl-D-glutamyl-6-carboxy-L-lysyl-D-alanyl- D-alanine in the cytosol. UDP-N-acetylmuramoyl-L-alanyl-D-glutamyl-meso-2,6-diaminopimeloyl-D-alanyl-D-alanine synthetase (EC 6.3.2.10, 6.3.2.15), encoded by hmo:HM1_1592 or halk:CUU95_12670 or myn:MyAD_17450 or net:Neut_0908.
- H+ + meso-2,6-Diaminopimelate => CO2 + L-Lysine in the cytosol. DAP-decarboxylase (EC 4.1.1.20), encoded by odi:ODI_R2449 or mgro:FZ046_00080 or req:REQ_30650 or alo:CRK58265 or myn:MyAD_19900 or caer:CSV91_01285.
- Saccharopine + H2O + NAD <=> NADH + 2-Oxoglutarate + L-Lysine + H+ in the cytosol. N6-(L-1,3-Dicarboxypropyl)-L-Lysine:Nad+ Oxidoreductase (L-Lysine-Forming) (EC 1.5.1.7), encoded by msm:MSMEG_4632 or mym:A176_002051 or myn:MyAD_00045.
- H2O + Acetyl-CoA + tetrahydrodipicolinate <=> L-2-Acetamido-6-oxopimelate + CoA in the cytosol. Acetyl-CoA:L-2,3,4,5-tetrahydrodipicolinate N2-acetyltransferase (EC 2.3.1.89), encoded by fsy:FsymDg_1057.